One subsystem of Path2Models BMID000000140776, a genome-scale metabolic model of Lactobacillus acidophilus (strain 30SC): 14 reactions and 21 genes.
The model assigns no subsystems; reactions are grouped by the KEGG pathway of their KEGG reaction, so a group may be only a fragment of its pathway. Arrows are two-way because the pipeline did not curate directions.

1. L-Glutamate:ammonia ligase (ADP-forming), EC 6.3.1.2
   H(+) + L-glutamine zwitterion + ADP + phosphate ⇌ NH4(+) + ATP + L-glutamate  (intracellular)
   Genes: LAC30SC_08150 or MetaCyc_GHOY_1602_MONOMER

2. L-Glutamine amidohydrolase, EC 1.4.1.13, 1.4.7.1, 3.5.1.2, 3.5.1.38, 4.3.3.6, 6.3.5.4, 6.3.5.5
   H2O + L-glutamine zwitterion ⇌ NH4(+) + L-glutamate  (intracellular)
   Genes: LAC30SC_08150 or MetaCyc_GHOY_154_MONOMER or MetaCyc_GHOY_1225_MONOMER or MetaCyc_GHOY_1226_MONOMER or MetaCyc_GHOY_1518_MONOMER or MetaCyc_GHOY_1519_MONOMER

3. ATP:carbamate phosphotransferase, EC 2.7.2.2
   2 H(+) + carbamoyl phosphate(2-) + ADP ⇌ CO(2) + NH4(+) + ATP  (intracellular)
   Genes: LAC30SC_06895 or MetaCyc_GHOY_1365_MONOMER

4. L-ornithine carboxy-lyase (putrescine-forming), EC 4.1.1.17
   H(+) + L-ornithinium(1+) ⇌ putrescine + CO(2)  (intracellular)
   Genes: LAC30SC_05020 or MetaCyc_GHOY_1025_MONOMER

5. Carbon-dioxide:ammonia ligase (ADP-forming,carbamate-phosphorylating), EC 6.3.4.16
   3 H(+) + carbamoyl phosphate(2-) + 2 ADP + phosphate ⇌ CO(2) + NH4(+) + H2O + 2 ATP  (intracellular)
   Genes: LAC30SC_06895

6. L-Arginine iminohydrolase, EC 3.5.3.15, 3.5.3.6
   H2O + L-argininium(1+) ⇌ NH4(+) + L-citrulline zwitterion  (intracellular)
   Genes: LAC30SC_06905 or MetaCyc_GHOY_1367_MONOMER

7. Carbamoyl-phosphate:L-ornithine carbamoyltransferase, EC 2.1.3.3
   H(+) + L-citrulline zwitterion + phosphate ⇌ L-ornithinium(1+) + carbamoyl phosphate(2-)  (intracellular)
   Genes: LAC30SC_06900 or MetaCyc_GHOY_1366_MONOMER

8. L-Arginine,NADPH:oxygen oxidoreductase (nitric-oxide-forming), EC 1.14.13.165, 1.14.13.39
   4 H2O + 2 L-citrulline zwitterion + 2 nitric oxide + 3 NADP(+) ⇌ H(+) + 4 dioxygen + 3 NADPH + 2 L-argininium(1+)  (intracellular)
   Genes: LAC30SC_06905

9. 2-(Nomega-L-arginino)succinate arginine-lyase (fumarate-forming), EC 4.3.2.1
   L-argininium(1+) + fumarate(2-) ⇌ (N(omega)-L-arginino)succinate(1-)  (intracellular)

10. L-Citrulline:L-aspartate ligase (AMP-forming), EC 6.3.4.5
   H(+) + diphosphate(3-) + AMP + (N(omega)-L-arginino)succinate(1-) ⇌ L-citrulline zwitterion + ATP + L-aspartate(1-)  (intracellular)

11. 4-Guanidinobutanamide amidohydrolase, EC 3.5.1.4
   H2O + 4-guanidiniumylbutanamide(1+) ⇌ 4-guanidinobutanoic acid zwitterion + NH4(+)  (intracellular)
   Genes: MetaCyc_GHOY_1708_MONOMER

12. D-4-Hydroxy-2-oxoglutarate glyoxylate-lyase, EC 4.1.1.3, 4.1.2.14, 4.1.3.16
   pyruvate + glyoxylate ⇌ D-4-hydroxy-2-oxoglutarate  (intracellular)
   Genes: LAC30SC_10605

13. N4-Acetylaminobutanal:NAD+ oxidoreductase, EC 1.2.1.3
   2 H(+) + NADH(2-) + 4-acetamidobutanoate ⇌ 4-acetamidobutanal + H2O + NAD(+)  (intracellular)
   Genes: MetaCyc_GHOY_1749_MONOMER

14. R00135, EC 3.4.11.5
   H2O + a peptide ⇌ L-proline + a peptide  (intracellular)
   Genes: LAC30SC_00425 or LAC30SC_05165 or LAC30SC_08990

Genes: LAC30SC_06895, MetaCyc_GHOY_1365_MONOMER, LAC30SC_08150, MetaCyc_GHOY_1602_MONOMER, LAC30SC_06900, MetaCyc_GHOY_1366_MONOMER, LAC30SC_00425, LAC30SC_05165, LAC30SC_08990, LAC30SC_10605, LAC30SC_05020, MetaCyc_GHOY_1025_MONOMER, LAC30SC_06905, MetaCyc_GHOY_1367_MONOMER, MetaCyc_GHOY_154_MONOMER, MetaCyc_GHOY_1225_MONOMER, MetaCyc_GHOY_1226_MONOMER, MetaCyc_GHOY_1518_MONOMER, MetaCyc_GHOY_1519_MONOMER, MetaCyc_GHOY_1749_MONOMER, MetaCyc_GHOY_1708_MONOMER

Subsystem: Arginine and proline metabolism